Pathway: Glutathione metabolism - Salmonella enterica subsp. enterica serovar Typhimurium DT2
KEGG pathway senr00480
Organism: Salmonella enterica subsp. enterica serovar Typhimurium DT2 (Prokaryotes > Bacteria > Enterobacteria > Salmonella)
The steps and any description are KEGG's general ones. This genome's genes are matched to them by orthology.
Class: Metabolism > Metabolism of other amino acids

Glutathione biosynthesis, glutamate => glutathione (module M00118, complete in this genome)
Step 1: L-Glutamate => gamma-L-Glutamyl-L-cysteine. ATP + L-Glutamate + L-Cysteine <=> ADP + Orthophosphate + gamma-L-Glutamyl-L-cysteine (R00894, EC 6.3.2.2). Catalysed by glutamate---cysteine ligase: gshA (STMDT2_27241); glutamate---cysteine ligase / carboxylate-amine ligase: STMDT2_05741.
Step 2: gamma-L-Glutamyl-L-cysteine => Glutathione. ATP + gamma-L-Glutamyl-L-cysteine + Glycine <=> ADP + Orthophosphate + Glutathione (R00497, EC 6.3.2.3). Catalysed by glutathione synthase: gshB (STMDT2_29901).

Further reactions
- 5-Oxoproline => L-Glutamate. ATP + 5-Oxoproline + 2 H2O <=> ADP + Orthophosphate + L-Glutamate (R00251, EC 3.5.2.9). Catalysed by 5-oxoprolinase (ATP-hydrolysing) subunit A: STMDT2_06971; 5-oxoprolinase (ATP-hydrolysing) subunit B: STMDT2_06951; 5-oxoprolinase (ATP-hydrolysing) subunit C: STMDT2_06961.
- NADPH + Glutathione disulfide => NADP+ + Glutathione. 2 Glutathione + NADP+ <=> Glutathione disulfide + NADPH + H+ (R00115, EC 1.8.1.7). Catalysed by glutathione reductase (NADPH): gor (STMDT2_34821).
- Glutathione => Glutathione disulfide. Hydrogen peroxide + 2 Glutathione <=> Glutathione disulfide + 2 H2O (R00274, EC 1.11.1.9). Catalysed by glutathione peroxidase: btuE (STMDT2_12741).
- Glutathione => Cys-Gly + L-Glutamate. Glutathione + H2O <=> Cys-Gly + L-Glutamate (R00494, EC 3.4.19.13). Catalysed by gamma-glutamyltranspeptidase / glutathione hydrolase: ggt (STMDT2_34371).
- Cys-Gly => Glycine + L-Cysteine. Cys-Gly + H2O <=> L-Cysteine + Glycine (R00899, EC 3.4.11.1, 3.4.11.2, 3.4.11.23, 3.4.13.-). Catalysed by leucyl aminopeptidase: STMDT2_43231; aminopeptidase N: pepN (STMDT2_09941); dipeptidase D: pepD (STMDT2_03141); PepB aminopeptidase: pepB (STMDT2_24971).
- Glutathione + L-Amino acid => (5-L-Glutamyl)-L-amino acid + Cys-Gly. Glutathione + L-Amino acid <=> Cys-Gly + (5-L-Glutamyl)-L-amino acid (R01262, EC 2.3.2.2). Catalysed by gamma-glutamyltranspeptidase / glutathione hydrolase: ggt.
- Spermidine + Glutathione => Glutathionylspermidine. ATP + Glutathione + Spermidine <=> ADP + Orthophosphate + Glutathionylspermidine (R01917, EC 6.3.1.8). Catalysed by glutathionylspermidine amidase/synthetase: gsp (STMDT2_30331).
- Glutathionylspermidine => Spermidine + Glutathione. Glutathionylspermidine + H2O <=> Glutathione + Spermidine (R01918, EC 3.5.1.78). Catalysed by glutathionylspermidine amidase/synthetase: gsp.
- RX + Glutathione => R-S-Glutathione. RX + Glutathione <=> Halide + R-S-Glutathione (R03522, EC 2.5.1.18). Catalysed by glutathione S-transferase: gst (STMDT2_13811), STMDT2_41171, yliJ (STMDT2_08381), STMDT2_23171.
- R-S-Glutathione => R-S-Cysteinylglycine + L-Glutamate. R-S-Glutathione + H2O <=> R-S-Cysteinylglycine + L-Glutamate (R03916, EC 2.3.2.2). Catalysed by gamma-glutamyltranspeptidase / glutathione hydrolase: ggt.
- R-S-Cysteinylglycine => S-Substituted L-cysteine + Glycine. R-S-Cysteinylglycine + H2O <=> S-Substituted L-cysteine + Glycine (R04951, EC 3.4.11.1, 3.4.11.2, 3.4.11.23, 3.4.13.-). Catalysed by leucyl aminopeptidase: STMDT2_43231; aminopeptidase N: pepN; dipeptidase D: pepD; PepB aminopeptidase: pepB.
- NADP+ => NADPH. Isocitrate + NADP+ <=> 2-Oxoglutarate + CO2 + NADPH + H+ (R00267, EC 1.1.1.42). Catalysed by isocitrate dehydrogenase: icdA (STMDT2_11741).
- NADP+ => NADPH. 6-Phospho-D-gluconate + NADP+ <=> D-Ribulose 5-phosphate + CO2 + NADPH + H+ (R01528, EC 1.1.1.44). Catalysed by 6-phosphogluconate dehydrogenase: gnd (STMDT2_20551).
- NADP+ => NADPH. beta-D-Glucose 6-phosphate + NADP+ <=> D-Glucono-1,5-lactone 6-phosphate + NADPH + H+ (R02736, EC 1.1.1.363, 1.1.1.49). Catalysed by glucose-6-phosphate 1-dehydrogenase: zwf (STMDT2_18141).
- L-Ornithine => Putrescine. L-Ornithine <=> Putrescine + CO2 (R00670, EC 4.1.1.17). Catalysed by ornithine decarboxylase: speC (STMDT2_30091), speF (STMDT2_06851).
- Putrescine => Spermidine. S-Adenosylmethioninamine + Putrescine <=> 5'-Methylthioadenosine + Spermidine (R01920, EC 2.5.1.16). Catalysed by spermidine synthase: speE (STMDT2_01681).
- Cadaverine => Aminopropylcadaverine. S-Adenosylmethioninamine + Cadaverine <=> 5'-Methylthioadenosine + Aminopropylcadaverine (R08359, EC 2.5.1.16). Catalysed by spermidine synthase: speE.

Compounds on the reference map, across all species
NADPH; NADP+; Acetyl-CoA; L-Glutamate; Glycine; Glutathione; Ascorbate; L-Ornithine; L-Cysteine; Glutathione disulfide; Putrescine; L-Amino acid; Spermidine; gamma-L-Glutamyl-L-cysteine; Spermine; RX; Cys-Gly; Cadaverine; 5-Oxoproline; Trypanothione; R-S-Glutathione; Trypanothione disulfide; Bis-gamma-glutamylcystine; (5-L-Glutamyl)-L-amino acid; Dehydroascorbate; S-Substituted L-cysteine; S-Substituted N-acetyl-L-cysteine; R-S-Cysteinylglycine; Glutathionylspermidine; Glutathionylspermine; Bis(glutathionyl)spermine; Bis(glutathionyl)spermine disulfide; Aminopropylcadaverine; Glutathionylaminopropylcadaverine; Homotrypanothione; Homotrypanothione disulfide; Tryparedoxin; Tryparedoxin disulfide

Modules complete in this genome
- Glutathione biosynthesis, glutamate => glutathione (M00118)

Related pathways
- Arginine biosynthesis; Alanine, aspartate and glutamate metabolism; Cysteine and methionine metabolism; Taurine and hypotaurine metabolism; Cyanoamino acid metabolism
